AGORA2 Streptococcus agalactiae str Gottschalk 31825: CoA synthesis
Organism: Streptococcus agalactiae str Gottschalk 31825
10 reactions and 11 genes.

reaction | equation | compartment | EC | gene rule | PMID
2DHPL: 2 dehydropantoate formaldehyde lyase 3 methyl 2 oxobutanoate forming | 2-Dehydropantoate ⇌ 3-methyl-2-oxobutanoate + formaldehyde | cytosol | - | SAG0213_RS114510 | -
ACPS1: acyl-carrier protein synthase | apoprotein + CoA → acyl carrier protein + H+ + adenosine 3,5-bismonophosphate(4-) | cytosol | 2.7.8.7 | SAG0213_RS117180 or (SAG0213_RS117255 or WP_000448257.1) | -
DPR: 2-dehydropantoate 2-reductase | 2-Dehydropantoate + H+ + NADPH → NADP+ + (R)-Pantoate | cytosol | 1.1.1.169 | 1105240.3.380.peg | -
PNTK: Pantothenate Kinase | ATP + (R)-Pantothenate → D-4-Phosphopantothenate + ADP + H+ | cytosol | 2.7.1.33 | 1105240.3.1645_7.peg | -
PPNCL3: Phosphopantothenate-Cysteine Ligase | D-4-Phosphopantothenate + ATP + L-cysteine → N-((R)-4-Phosphopantothenoyl)-L-cysteine + AMP + H+ + Diphosphate | cytosol | 6.3.2.-, 6.3.2.5 | SAG0213_RS119495 | -
PPCDC: Phosphopantothenoylcysteine Decarboxylase | N-((R)-4-Phosphopantothenoyl)-L-cysteine + H+ → CO2 + Pantetheine 4-phosphate | cytosol | 4.1.1.36 | 1105240.3.215.peg | -
PTPAT: Phosphopantetheine Adenylyltransferase (Ec 2.7.7.3) | ATP + H+ + Pantetheine 4-phosphate → Dephospho-CoA + Diphosphate | cytosol | - | 1105240.3.1270_15.peg | -
DPCOAK: Dephospho Coenzyme A Kinase | ATP + Dephospho-CoA → ADP + CoA + H+ | cytosol | 2.7.1.24 | 1105240.3.516_12.peg | -
r0578: ATP:Pantothenate 4-Phosphotransferase | ATP + pantetheine ⇌ ADP + H+ + Pantetheine 4-phosphate | cytosol | 2.7.1.33 | 1105240.3.1645_7.peg | -
r0671: (R)-4-Phosphopantothenate:L-Cysteine Ligase Ec:6.3.2.5 | D-4-Phosphopantothenate + CTP + L-cysteine → N-((R)-4-Phosphopantothenoyl)-L-cysteine + CMP + H+ + Diphosphate | cytosol | 6.3.2.5 | 1105240.3.214.peg | -